One subsystem of Gut microbiome atlas model msp_0714c, a genome-scale metabolic model of Selenomonas bovis (metagenomic species pangenome msp_0714c): 4 reactions.
The model file names no subsystems; reactions are grouped by the subsystem or pathway that their identifiers have in BiGG, VMH, KEGG or MetaCyc, so a group may be only a fragment of its pathway.

1. 4-hydroxybenzoate,NADPH:oxygen oxidoreductase (1-hydroxylating,, EC 1.14.13.64
   NADPH + O2 + 2 H+ + 4-Hydroxybenzoate → H2O + NADP + CO2 + Quinol  (cytosol)

2. Glutaconyl-1-CoA carboxy-lyase, EC 4.1.1.70
   H+ + Glutaconyl-1-CoA → CO2 + Crotonyl-CoA  (cytosol)

3. 4-Carboxymuconolactone carboxy-lyase, EC 4.1.1.44
   H+ + 4-Carboxymuconolactone ⇌ CO2 + 3-oxoadipate-enol-lactone  (cytosol)

4. 4-Carboxymethylbut-3-en-4-olide enol-lactonohydrolase, EC 3.1.1.24
   H2O + 3-oxoadipate-enol-lactone → H+ + 3-Oxoadipate  (cytosol)

Subsystem: Benzoate degradation